One subsystem of 490.6 (emmamglass/PATHGENN), a genome-scale metabolic model of Neisseria sicca: 6 reactions and 6 genes.
The model file names no subsystems; reactions are grouped by the subsystem or pathway that their identifiers have in BiGG, VMH, KEGG or MetaCyc, so a group may be only a fragment of its pathway.
The model names genes by KEGG entries, such as nsi:A6J88_11420. These are probably homologs, not this organism's own genes.

- 3-phosphoadenylylsulfate + trdrd <=> Adenosine 3-5-bisphosphate + Sulfite + H+ + trdox in the cytosol. Phosphoadenylyl-Sulfate Reductase (Thioredoxin) (EC 1.8.4.8), encoded by nsi:A6J88_11420 or mthm:FZP57_04195.
- HCN + H2S2O3 <=> Thiocyanate + H+ + Sulfite in the cytosol. thiosulfate:cyanide sulfurtranserase (EC 2.8.1.1), encoded by bri:FDF13_08965.
- Alkanesulfonate + O2 + FMNH2 <=> H2O + FMN + Sulfite + RCHO in the cytosol. alkanesulfonate, reduced-FMN:oxygen oxidoreductase (EC 1.14.14.5), encoded by pam:PANA_1376.
- Decylubiquinone + 2 H2S2O3 <=> Decylubiquinol + Tetrathionate in the cytosol. thiosulfate:6-decylubiquinone oxidoreductase (EC 1.8.5.2), encoded by sclf:BB341_10115.
- H2O + Homocysteine => NH3 + H+ + 2-Oxobutyrate + H2S in the cytosol. L-Homocysteine Hydrogen-Sulfide-Lyase (Deaminating; 2-Oxobutanoate-Forming) (EC 4.4.1.2), no gene assigned.
- 2 Cytochrome c3+ + H2S <=> S + H+ + 2 Cytochrome c2+ in the cytosol. hydrogen-sulfide:flavocytochrome c oxidoreductase (EC 1.8.2.3), encoded by azd:CDA09_01115.

Genes: nsi:A6J88_11420, mthm:FZP57_04195, sclf:BB341_10115, azd:CDA09_01115, bri:FDF13_08965, pam:PANA_1376

Subsystem: Sulfur metabolism